Path2Models BMID000000142679: Butirosin and neomycin biosynthesis
Organism: Desulfomonile tiedjei (strain ATCC 49306 / DSM 6799 / DCB-1)
1 reaction and 1 gene.
The model assigns no subsystems; reactions are grouped by the KEGG pathway of their KEGG reaction, so a group may be only a fragment of its pathway. Arrows are two-way because the pipeline did not curate directions.

1. ATP:D-glucose 6-phosphotransferase (MNXR2720_i), EC 2.7.1.1, 2.7.1.2
   H(+) + beta-D-glucose 6-phosphate(2-) + ADP ⇌ ATP + D-glucopyranose  (intracellular)
   Genes: Desti_3187
   KEGG R00299